One subsystem of 376_genome (pavan-kumar-s/community_modelling), a genome-scale metabolic model of an organism or community that the file does not name: 6 reactions and 3 genes.

reaction | equation | compartment | EC | gene rule | PMID
2-dehydropantoate formaldehyde-lyase (3-methyl-2-oxobutanoate-forming) | Formaldehyde + 3-Methyl-2-oxobutanoate -> 2-Dehydropantoate | cytosol | 2.1.2.11 | NODE_3_263792_263007 | -
5,10-Methylenetetrahydrofolate:3-methyl-2-oxobutanoate hydroxymethyltransferase | H2O + 5-10-Methylenetetrahydrofolate + 3-Methyl-2-oxobutanoate <-> Tetrahydrofolate + 2-Dehydropantoate | cytosol | 2.1.2.11 | NODE_3_263792_263007 | -
(R)-Pantoate:beta-alanine ligase (AMP-forming) | ATP + beta-Alanine + Pantoate -> 2 H+ + AMP + PPi + PAN | cytosol | 6.3.2.1 | NODE_2_848834_848004 | -
ATP:pantothenate 4'-phosphotransferase | ATP + PAN -> H+ + ADP + 4-phosphopantothenate | cytosol | 2.7.1.33 | NODE_2_737499_736780 | -
ATP:pantothenate 4'-phosphotransferase | ATP + Pantetheine -> H+ + ADP + Phosphopantetheine | cytosol | 2.7.1.33 | NODE_2_737499_736780 | -
ATP:pantothenate 4'-phosphotransferase | ATP + N-Pantothenoylcysteine -> H+ + ADP + (R)-4'-Phosphopantothenoyl-L-cysteine | cytosol | 2.7.1.33 | NODE_2_737499_736780 | -

Genes: NODE_3_263792_263007, NODE_2_848834_848004, NODE_2_737499_736780

Subsystem: phosphopantothenate biosynthesis I